One subsystem of panAbiotrophia (opencobra/cobratoolbox), a genome-scale metabolic model of Abiotrophia defectiva ATCC 49176: 19 reactions and 14 genes.

1. L-aspartate oxidase, EC 1.4.3.16, 1.4.3.2
   L-aspartate + H2O + O2 -> Hydrogen peroxide + Ammonium + Oxaloacetate  (cytosol)
   Genes: 592010.4.peg.1537

2. L-aspartate oxidase, EC 1.5.99
   L-aspartate + Fumarate -> H+ + Iminoaspartate + Succinate  (cytosol)

3. quinolinate synthase, EC 2.5.1.72
   Dihydroxyacetone phosphate + Iminoaspartate -> 2 H2O + phosphate + quinolinate(2-)  (cytosol)
   Genes: 592010.4.peg.1536

4. Nicotinate-Nucleotide Diphosphorylase (Carboxylating), EC 2.4.2.19
   2 H+ + 5-Phospho-alpha-D-ribose 1-diphosphate + quinolinate(2-) -> CO2 + Nicotinate D-ribonucleotide + Diphosphate  (cytosol)
   Genes: 592010.4.peg.1538

5. Nicotinate-Nucleotide Adenylyltransferase, EC 2.7.7.1, 2.7.7.18
   ATP + H+ + Nicotinate D-ribonucleotide -> Deamino-NAD+ + Diphosphate  (cytosol)
   Genes: 592010.4.peg.224

6. NAD synthase (nh3), EC 6.3.1.5, 6.3.5.1
   ATP + Deamino-NAD+ + Ammonium -> AMP + H+ + NAD+ + Diphosphate  (cytosol)
   Genes: 592010.4.peg.881

7. NAD Synthase (Glutamine-Hydrolysing), EC 6.3.5.1
   ATP + Deamino-NAD+ + L-glutamine + H2O -> AMP + L-glutamate + H+ + NAD+ + Diphosphate  (cytosol)
   Genes: 592010.4.peg.881

8. Nicotinate-nucleotide dimethylbenzimidazole phosphoribosyltransferase, EC 2.4.2.21
   5,6-Dimethylbenzimidazole + Nicotinate D-ribonucleotide -> N1-(5-Phospho-alpha-D-ribosyl)-5,6-dimethylbenzimidazole + H+ + Nicotinate  (cytosol)

9. NAPRTase, EC 2.4.2.11
   H+ + Nicotinate + 5-Phospho-alpha-D-ribose 1-diphosphate -> Nicotinate D-ribonucleotide + Diphosphate  (cytosol)
   Genes: 592010.4.peg.1710

10. Nicotinate D-Ribonucleotide Phosphohydrolase, EC 3.1.3.-, 3.1.3.5
   H2O + Nicotinate D-ribonucleotide -> Nicotinate D-ribonucleoside + phosphate  (cytosol)
   Genes: 592010.4.peg.2838

11. nucleotide phosphatase, EC 2.4.2.1
   H+ + Nicotinate + alpha-D-Ribose 1-phosphate <-> Nicotinate D-ribonucleoside + phosphate  (cytosol)
   Genes: 592010.4.peg.245 or 592010.4.peg.2571

12. L-aspartate oxidase, EC 1.4.3.16
   L-aspartate + O2 -> Hydrogen peroxide + H+ + Iminoaspartate  (cytosol)
   Genes: 592010.4.peg.1537

13. L-aspartate oxidase
   L-aspartate + FMN -> Reduced FMN + H+ + Iminoaspartate  (cytosol)
   Genes: 592010.4.peg.1537

14. NAD Kinase, EC 2.7.1.23
   ATP + NAD+ -> ADP + H+ + NADP+  (cytosol)
   Genes: 592010.4.peg.794

15. NAD kinase (dTTP), EC 2.7.1.23
   dTTP + NAD+ -> dTDP + H+ + NADP+  (cytosol)
   Genes: 592010.4.peg.794

16. Purine-Nucleoside Phosphorylase, EC 2.4.2, 2.4.2.1
   phosphate + N-Ribosylnicotinamide <-> H+ + Nicotinamide + alpha-D-Ribose 1-phosphate  (cytosol)
   Genes: 592010.4.peg.245 or 592010.4.peg.2571

17. nicotinamidase, EC 3.5.1.19
   H2O + Nicotinamide -> Nicotinate + Ammonium  (cytosol)
   Genes: 592010.4.peg.700

18. NAD(P) transhydrogenase (B-specific)
   NAD+ + NADPH <-> NADH + NADP+  (cytosol)
   Genes: (592010.4.peg.1015 or 592010.4.peg.1016) or 592010.4.peg.1014

19. NAD(P) transhydrogenase, EC 1.6.1.1
   2 H+ [extracellular space] + NADH [cytosol] + NADP+ [cytosol] -> 2 H+ [cytosol] + NAD+ [cytosol] + NADPH [cytosol]
   Genes: 592010.4.peg.1014 and (592010.4.peg.1015 or 592010.4.peg.1016)

Genes: 592010.4.peg.1537, 592010.4.peg.794, 592010.4.peg.881, 592010.4.peg.1710, 592010.4.peg.700, 592010.4.peg.224, 592010.4.peg.1538, 592010.4.peg.245, 592010.4.peg.2571, 592010.4.peg.2838, 592010.4.peg.1536, 592010.4.peg.1015, 592010.4.peg.1016, 592010.4.peg.1014

Subsystem: NAD metabolism